# Biosynthesis of secondary metabolites - Anaerohalosphaera lusitana (part 2 of 2)
KEGG pathway alus01110
Organism: Anaerohalosphaera lusitana (Prokaryotes > Bacteria > Planctomycetota > Anaerohalosphaera)
The steps and any description are KEGG's general ones. This genome's genes are matched to them by orthology.

## Further reactions
* trans,trans-Farnesyl diphosphate <=> di-trans,poly-cis-Undecaprenyl diphosphate. trans,trans-Farnesyl diphosphate + 8 Isopentenyl diphosphate <=> di-trans,poly-cis-Undecaprenyl diphosphate + 8 Diphosphate (R06447, EC 2.5.1.31). Catalysed by undecaprenyl diphosphate synthase: uppS (STSP2_00770).
* trans,trans-Farnesyl diphosphate <=> all-trans-Octaprenyl diphosphate. trans,trans-Farnesyl diphosphate + 5 Isopentenyl diphosphate <=> all-trans-Octaprenyl diphosphate + 5 Diphosphate (R09248, EC 2.5.1.90). Catalysed by octaprenyl-diphosphate synthase: ispB (STSP2_03470).
* Acyl-carrier protein + Malonyl-CoA <=> Malonyl-[acyl-carrier protein]. Malonyl-CoA + Acyl-carrier protein <=> CoA + Malonyl-[acyl-carrier protein] (R01626, EC 2.3.1.39). Catalysed by [acyl-carrier-protein] S-malonyltransferase: fabD (STSP2_02348).
* Acetyl-CoA <=> Malonyl-CoA. ATP + Acetyl-CoA + HCO3- <=> ADP + Orthophosphate + Malonyl-CoA (R00742, EC 6.4.1.2). Catalysed by acetyl-CoA carboxylase, biotin carboxylase subunit: accC (STSP2_00680); acetyl-CoA carboxylase carboxyl transferase subunit alpha: accA (STSP2_02195); acetyl-CoA carboxylase carboxyl transferase subunit beta: accD (STSP2_00785); acetyl-CoA carboxylase biotin carboxyl carrier protein: accB (STSP2_00681).
* cis-beta-D-Glucosyl-2-hydroxycinnamate <=> cis-2-Hydroxycinnamate. cis-beta-D-Glucosyl-2-hydroxycinnamate + H2O <=> cis-2-Hydroxycinnamate + D-Glucose (R04998, EC 3.2.1.21). Catalysed by beta-glucosidase: bglX_1 (STSP2_01792), bglX_2 (STSP2_02377).
* Malonyl-CoA <=> Dodecanoyl-[acyl-carrier protein]. Malonyl-CoA + Acetyl-CoA <=> Dodecanoyl-[acyl-carrier protein] (R11671). Catalysed by 3-oxoacyl-[acyl-carrier protein] reductase: fabG_1 (STSP2_02349); [acyl-carrier-protein] S-malonyltransferase: fabD.
* L-Aspartate <=> Oxaloacetate. L-Aspartate + 2-Oxoglutarate <=> Oxaloacetate + L-Glutamate (R00355, EC 2.6.1.1). Catalysed by aspartate aminotransferase: STSP2_02185, patA.
* 3-(O-Geranylgeranyl)-sn-glycerol 1-phosphate <=> 2,3-Bis-(O-geranylgeranyl)-sn-glycerol 1-phosphate. Geranylgeranyl diphosphate + 3-(O-Geranylgeranyl)-sn-glycerol 1-phosphate <=> Diphosphate + 2,3-Bis-(O-geranylgeranyl)-sn-glycerol 1-phosphate (R04520, EC 2.5.1.42). Catalysed by geranylgeranylglycerol-phosphate geranylgeranyltransferase: STSP2_00942.
* Pyruvate <=> Phosphoenolpyruvate. ATP + Pyruvate <=> ADP + Phosphoenolpyruvate (R00200, EC 2.7.1.40). Catalysed by pyruvate kinase: pyk (STSP2_01541).
* Pyruvate <=> Acetyl-CoA. Pyruvate + CoA + NAD+ <=> Acetyl-CoA + CO2 + NADH + H+ (R00209, EC 1.2.1.104). Catalysed by pyruvate dehydrogenase E1 component subunit alpha: acoA_2 (STSP2_02808); pyruvate dehydrogenase E1 component subunit beta: bfmBAB (STSP2_02809); dihydrolipoyl dehydrogenase: pdhD_1, pdhD_2; pyruvate dehydrogenase E2 component (dihydrolipoyllysine-residue acetyltransferase): pdhC_1 (STSP2_00163), pdhC_2 (STSP2_02441), pdhC_3 (STSP2_02810).
* Pyruvate <=> Acetyl-CoA. 2 Reduced ferredoxin + Acetyl-CoA + CO2 + 2 H+ <=> 2 Oxidized ferredoxin + Pyruvate + CoA (R01196, EC 1.2.7.1, 1.2.7.11). Catalysed by 2-oxoglutarate/2-oxoacid ferredoxin oxidoreductase subunit alpha: padG (STSP2_01587); 2-oxoglutarate/2-oxoacid ferredoxin oxidoreductase subunit beta: korB (STSP2_01586); pyruvate-ferredoxin/flavodoxin oxidoreductase: nifJ (STSP2_02890).
* Oxaloacetate <=> Phosphoenolpyruvate. GTP + Oxaloacetate <=> GDP + Phosphoenolpyruvate + CO2 (R00431, EC 4.1.1.32). Catalysed by phosphoenolpyruvate carboxykinase (GTP): pckG (STSP2_00230).
* Oxaloacetate <=> Phosphoenolpyruvate. ITP + Oxaloacetate <=> IDP + Phosphoenolpyruvate + CO2 (R00726, EC 4.1.1.32). Catalysed by phosphoenolpyruvate carboxykinase (GTP): pckG.
* L-Tyrosine <=> 3-(4-Hydroxyphenyl)pyruvate. L-Tyrosine + 2-Oxoglutarate <=> 3-(4-Hydroxyphenyl)pyruvate + L-Glutamate (R00734, EC 2.6.1.1, 2.6.1.9). Catalysed by aspartate aminotransferase: STSP2_02185, patA; histidinol-phosphate aminotransferase: hisC.
* Dimethylallyl diphosphate <=> tRNA containing 6-isopentenyladenosine. Dimethylallyl diphosphate + tRNA adenine <=> Diphosphate + tRNA containing 6-isopentenyladenosine (R01122, EC 2.5.1.75). Catalysed by tRNA dimethylallyltransferase: miaA (STSP2_00149).
* Dimethylallyl diphosphate <=> 1-Hydroxy-2-methyl-2-butenyl 4-diphosphate. Dimethylallyl diphosphate + 2 Oxidized ferredoxin + H2O <=> 1-Hydroxy-2-methyl-2-butenyl 4-diphosphate + 2 Reduced ferredoxin + 2 H+ (R08210, EC 1.17.7.4). Catalysed by 4-hydroxy-3-methylbut-2-en-1-yl diphosphate reductase: ispH.
* Menaquinone <=> Menaquinol. Menaquinone + H+ + NADH <=> Menaquinol + NAD+ (R02964, EC 1.6.5.2). Catalysed by NAD(P)H dehydrogenase (quinone): wrbA (STSP2_00599), fldA (STSP2_01727).
* Phylloquinol <=> Phylloquinone. Phylloquinone + NADH + H+ <=> Phylloquinol + NAD+ (R03816, EC 1.6.5.2). Catalysed by NAD(P)H dehydrogenase (quinone): wrbA, fldA.
* L-Valine <=> 3-Methyl-2-oxobutanoic acid. L-Valine + Pyruvate <=> 3-Methyl-2-oxobutanoic acid + L-Alanine (R01215, EC 2.6.1.66). Catalysed by alanine-synthesizing transaminase: alaA (STSP2_03117).
* 2-Oxoglutarate <=> Succinyl-CoA. 2 Reduced ferredoxin + Succinyl-CoA + CO2 + 2 H+ <=> 2 Oxidized ferredoxin + 2-Oxoglutarate + CoA (R01197, EC 1.2.7.11, 1.2.7.3). Catalysed by 2-oxoglutarate/2-oxoacid ferredoxin oxidoreductase subunit alpha: padG; 2-oxoglutarate/2-oxoacid ferredoxin oxidoreductase subunit beta: korB; 2-oxoglutarate ferredoxin oxidoreductase subunit delta: STSP2_01588; 2-oxoglutarate ferredoxin oxidoreductase subunit gamma: porC (STSP2_01585).
* 2-Oxoglutarate <=> Succinyl-CoA. 2-Oxoglutarate + CoA + NAD+ <=> Succinyl-CoA + CO2 + NADH + H+ (R08549, EC 1.2.1.105). Catalysed by dihydrolipoyl dehydrogenase: pdhD_1, pdhD_2.
* L-Glutamate <=> 2-Oxoglutarate. 2 L-Glutamate + NADP+ <=> L-Glutamine + 2-Oxoglutarate + NADPH + H+ (R00114, EC 1.4.1.13). Catalysed by glutamate synthase (NADPH) large chain: gltB_1 (STSP2_02434); glutamate synthase (NADPH) small chain: gltB_2 (STSP2_02435), gltD (STSP2_02608).
* L-Glutamate <=> L-Glutamyl 5-phosphate. ATP + L-Glutamate <=> ADP + L-Glutamyl 5-phosphate (R00239, EC 2.7.2.11). Catalysed by glutamate 5-kinase: proB (STSP2_01423).
* L-Glutamate <=> N-Acetyl-L-glutamate. Acetyl-CoA + L-Glutamate <=> CoA + N-Acetyl-L-glutamate (R00259, EC 2.3.1.1). Catalysed by amino-acid N-acetyltransferase: argA (STSP2_02017); glutamate N-acetyltransferase / amino-acid N-acetyltransferase: argJ (STSP2_00666).
* N-Acetyl-L-glutamate <=> N-Acetyl-L-glutamate 5-phosphate. ATP + N-Acetyl-L-glutamate <=> ADP + N-Acetyl-L-glutamate 5-phosphate (R02649, EC 2.7.2.8). Catalysed by acetylglutamate kinase: argB (STSP2_03414).
* Uroporphyrinogen I <=> Coproporphyrinogen I. Uroporphyrinogen I <=> Coproporphyrinogen I + 4 CO2 (R04972, EC 4.1.1.37). Catalysed by uroporphyrinogen decarboxylase: STSP2_00758, STSP2_01151, STSP2_01428, STSP2_01848, STSP2_01852, hemE_1, STSP2_02365, STSP2_02371, STSP2_02373, STSP2_03229.
* 3-Phospho-D-glycerate <=> 3-Phosphonooxypyruvate. 3-Phospho-D-glycerate + NAD+ <=> 3-Phosphonooxypyruvate + NADH + H+ (R01513, EC 1.1.1.95). Catalysed by D-3-phosphoglycerate dehydrogenase / 2-oxoglutarate reductase: serA (STSP2_01699).
* L-Cystathionine <=> L-Homocysteine. L-Cystathionine + H2O <=> L-Homocysteine + Ammonia + Pyruvate (R01286, EC 4.4.1.13). Catalysed by cysteine-S-conjugate beta-lyase: patB (STSP2_02106).
* L-Homocysteine <=> L-Methionine. 5-Methyltetrahydrofolate + L-Homocysteine <=> Tetrahydrofolate + L-Methionine (R00946, EC 2.1.1.13). Catalysed by 5-methyltetrahydrofolate--homocysteine methyltransferase: yitJ_2 (STSP2_01841); methionine synthase / methylenetetrahydrofolate reductase (NADH): yitJ_1 (STSP2_00682).
* 2-(2'-Methylthio)ethylmalic acid <=> 3-(2'-Methylthio)ethylmalic acid (R08620, EC 4.2.1.170). Catalysed by 3-isopropylmalate/(R)-2-methylmalate dehydratase large subunit: dmdA_1.
* 2-Oxo-5-methylthiopentanoic acid <=> Homomethionine. 2-Oxo-5-methylthiopentanoic acid + L-Amino acid <=> Homomethionine + 2-Oxo acid (R08622, EC 2.6.1.-). Catalysed by branched-chain amino acid aminotransferase: dat_1, ilvE.
* D-Glycerate <=> 2-Phospho-D-glycerate. D-Glycerate + ATP <=> 2-Phospho-D-glycerate + ADP (R08572, EC 2.7.1.165). Catalysed by glycerate 2-kinase: glxK (STSP2_00725).
* 2-Phospho-D-glycerate <=> Phosphoenolpyruvate. 2-Phospho-D-glycerate <=> Phosphoenolpyruvate + H2O (R00658, EC 4.2.1.11). Catalysed by enolase 1/2/3: eno (STSP2_00004).
* 2-Phospho-D-glycerate <=> 3-Phospho-D-glycerate (R01518, EC 5.4.2.12). Catalysed by 2,3-bisphosphoglycerate-independent phosphoglycerate mutase: gpmI (STSP2_02917); 2,3-bisphosphoglycerate-independent phosphoglycerate mutase: STSP2_02488.
* Ammonia <=> L-Glutamine. L-Glutamine + H2O <=> L-Glutamate + Ammonia (R00256, EC 3.5.1.2, 6.3.5.5). Catalysed by carbamoyl-phosphate synthase large subunit: carB, STSP2_03536; carbamoyl-phosphate synthase small subunit: carA; phosphoribosylformylglycinamidine synthase subunit PurQ / glutaminase: purQ (STSP2_02192).
* L-Proline <=> (S)-1-Pyrroline-5-carboxylate. L-Proline + NAD+ <=> (S)-1-Pyrroline-5-carboxylate + NADH + H+ (R01248, EC 1.5.1.2). Catalysed by pyrroline-5-carboxylate reductase: proC (STSP2_00598).
* L-Proline <=> (S)-1-Pyrroline-5-carboxylate. L-Proline + NADP+ <=> (S)-1-Pyrroline-5-carboxylate + NADPH + H+ (R01251, EC 1.5.1.2). Catalysed by pyrroline-5-carboxylate reductase: proC.
* ADP <=> ATP. ATP + H2O <=> ADP + Orthophosphate (R00086, EC 3.6.1.15). Catalysed by nucleoside-triphosphatase: STSP2_03503.
* CDP-diacylglycerol <=> Phosphatidylserine. CDP-diacylglycerol + L-Serine <=> CMP + Phosphatidylserine (R01800, EC 2.7.8.8). Catalysed by CDP-diacylglycerol---serine O-phosphatidyltransferase: STSP2_00010.
* Phosphatidylserine <=> Phosphatidylethanolamine. Phosphatidylserine <=> Phosphatidylethanolamine + CO2 (R02055, EC 4.1.1.65). Catalysed by phosphatidylserine decarboxylase: STSP2_00009.
* Phosphatidate <=> CDP-diacylglycerol. CTP + Phosphatidate <=> Diphosphate + CDP-diacylglycerol (R01799, EC 2.7.7.41). Catalysed by phosphatidate cytidylyltransferase: cdsA_1 (STSP2_00771), cdsA_2 (STSP2_01200).
* Phosphatidate <=> 1-Acyl-sn-glycerol 3-phosphate. Phosphatidate + CoA <=> 1-Acyl-sn-glycerol 3-phosphate + Acyl-CoA (R02241, EC 2.3.1.51). Catalysed by 1-acyl-sn-glycerol-3-phosphate acyltransferase: plsC (STSP2_00823).
* 1,2-Diacyl-sn-glycerol <=> Phosphatidate. ATP + 1,2-Diacyl-sn-glycerol <=> ADP + Phosphatidate (R02240, EC 2.7.1.107). Catalysed by diacylglycerol kinase (ATP): dagK (STSP2_01459).
* Phosphatidylethanolamine <=> Phosphatidyl-N-methylethanolamine. S-Adenosyl-L-methionine + Phosphatidylethanolamine <=> S-Adenosyl-L-homocysteine + Phosphatidyl-N-methylethanolamine (R02056, EC 2.1.1.17). Catalysed by phosphatidylethanolamine/phosphatidyl-N-methylethanolamine N-methyltransferase: STSP2_03076.
* Phosphatidyl-N-methylethanolamine <=> Phosphatidyl-N-dimethylethanolamine. S-Adenosyl-L-methionine + Phosphatidyl-N-methylethanolamine <=> S-Adenosyl-L-homocysteine + Phosphatidyl-N-dimethylethanolamine (R03424, EC 2.1.1.71). Catalysed by phosphatidylethanolamine/phosphatidyl-N-methylethanolamine N-methyltransferase: STSP2_03076.
* Phosphatidyl-N-dimethylethanolamine <=> Phosphatidylcholine. S-Adenosyl-L-methionine + Phosphatidyl-N-dimethylethanolamine <=> S-Adenosyl-L-homocysteine + Phosphatidylcholine (R01320, EC 2.1.1.71). Catalysed by phosphatidylethanolamine/phosphatidyl-N-methylethanolamine N-methyltransferase: STSP2_03076.
* ADP <=> ATP. ATP + NDP <=> ADP + Nucleoside triphosphate (R00331, EC 2.7.4.6). Catalysed by nucleoside-diphosphate kinase: ndk (STSP2_00628).
* L-Glutamate 5-semialdehyde <=> L-Glutamyl 5-phosphate. L-Glutamate 5-semialdehyde + Orthophosphate + NADP+ <=> L-Glutamyl 5-phosphate + NADPH + H+ (R03313, EC 1.2.1.41). Catalysed by glutamate-5-semialdehyde dehydrogenase: proA (STSP2_01422).
* N-Acetyl-L-glutamate 5-semialdehyde <=> N-Acetyl-L-glutamate 5-phosphate. N-Acetyl-L-glutamate 5-semialdehyde + Orthophosphate + NADP+ <=> N-Acetyl-L-glutamate 5-phosphate + NADPH + H+ (R03443, EC 1.2.1.38). Catalysed by N-acetyl-gamma-glutamyl-phosphate reductase: argC (STSP2_00605).
* sn-Glycerol 3-phosphate <=> Glycerone phosphate. sn-Glycerol 3-phosphate + NAD+ <=> Glycerone phosphate + NADH + H+ (R00842, EC 1.1.1.94). Catalysed by glycerol-3-phosphate dehydrogenase (NAD(P)+): gpsA (STSP2_02769).
* sn-Glycerol 3-phosphate <=> Glycerone phosphate. sn-Glycerol 3-phosphate + NADP+ <=> Glycerone phosphate + NADPH + H+ (R00844, EC 1.1.1.94). Catalysed by glycerol-3-phosphate dehydrogenase (NAD(P)+): gpsA.
* sn-Glycerol 3-phosphate <=> 1-Acyl-sn-glycerol 3-phosphate. Acyl phosphate + sn-Glycerol 3-phosphate <=> 1-Acyl-sn-glycerol 3-phosphate + Orthophosphate (R12241, EC 2.3.1.275). Catalysed by acyl phosphate:glycerol-3-phosphate acyltransferase: plsY (STSP2_02123).
* D-Ribulose 5-phosphate <=> D-Xylulose 5-phosphate (R01529, EC 5.1.3.1). Catalysed by ribulose-phosphate 3-epimerase: rpe (STSP2_00786).
* 2-Polyprenyl-6-methoxy-1,4-benzoquinone <=> 2-Polyprenyl-3-methyl-6-methoxy-1,4-benzoquinone. 2-Polyprenyl-6-methoxy-1,4-benzoquinone + S-Adenosyl-L-methionine <=> 2-Polyprenyl-3-methyl-6-methoxy-1,4-benzoquinone + S-Adenosyl-L-homocysteine (R08774). Catalysed by demethylmenaquinone methyltransferase / 2-methoxy-6-polyprenyl-1,4-benzoquinol methylase: ubiE_1.
* D-Fructose 6-phosphate <=> D-Fructose 1,6-bisphosphate. ATP + D-Fructose 6-phosphate <=> ADP + D-Fructose 1,6-bisphosphate (R00756, EC 2.7.1.11). Catalysed by 6-phosphofructokinase 1: pfp_2 (STSP2_03495); ATP-dependent phosphofructokinase / diphosphate-dependent phosphofructokinase: pfp_1 (STSP2_00415), pfkA1_1 (STSP2_01797), pfkA1_2 (STSP2_02411).
* D-Fructose 1,6-bisphosphate <=> Glycerone phosphate + D-Glyceraldehyde 3-phosphate (R01068, EC 4.1.2.13). Catalysed by fructose-bisphosphate aldolase, class II: fba (STSP2_03477); fructose-bisphosphate aldolase, class I: fbaB (STSP2_03190).
* D-Glyceraldehyde 3-phosphate <=> Glycerone phosphate (R01015, EC 5.3.1.1). Catalysed by triosephosphate isomerase (TIM): tpiA (STSP2_00358).
* D-Glyceraldehyde 3-phosphate <=> 3-Phospho-D-glyceroyl phosphate. D-Glyceraldehyde 3-phosphate + Orthophosphate + NAD+ <=> 3-Phospho-D-glyceroyl phosphate + NADH + H+ (R01061, EC 1.2.1.12). Catalysed by glyceraldehyde 3-phosphate dehydrogenase (phosphorylating): gap (STSP2_00788).
* D-Glyceraldehyde 3-phosphate + D-Fructose 6-phosphate <=> D-Erythrose 4-phosphate + D-Xylulose 5-phosphate. D-Fructose 6-phosphate + D-Glyceraldehyde 3-phosphate <=> D-Erythrose 4-phosphate + D-Xylulose 5-phosphate (R01067, EC 2.2.1.1). Catalysed by transketolase: tkt (STSP2_03460).
* D-Glyceraldehyde 3-phosphate + Sedoheptulose 7-phosphate <=> D-Xylulose 5-phosphate + D-Ribose 5-phosphate. Sedoheptulose 7-phosphate + D-Glyceraldehyde 3-phosphate <=> D-Ribose 5-phosphate + D-Xylulose 5-phosphate (R01641, EC 2.2.1.1). Catalysed by transketolase: tkt.
* D-Ribose 5-phosphate <=> 5-Phospho-alpha-D-ribose 1-diphosphate. ATP + D-Ribose 5-phosphate <=> AMP + 5-Phospho-alpha-D-ribose 1-diphosphate (R01049, EC 2.7.6.1). Catalysed by ribose-phosphate pyrophosphokinase: prs (STSP2_00469).
* D-Ribose 5-phosphate <=> D-Ribulose 5-phosphate (R01056, EC 5.3.1.6). Catalysed by ribose 5-phosphate isomerase B: ywlF_1 (STSP2_00100), ywlF_2 (STSP2_02196).
* D-Glyceraldehyde 3-phosphate + Sedoheptulose 7-phosphate <=> D-Erythrose 4-phosphate + D-Fructose 6-phosphate. Sedoheptulose 7-phosphate + D-Glyceraldehyde 3-phosphate <=> D-Erythrose 4-phosphate + D-Fructose 6-phosphate (R08575, EC 2.2.1.2). Catalysed by transaldolase: talB (STSP2_03336).
* D-Fructose 6-phosphate <=> D-Fructose 1,6-bisphosphate. Diphosphate + D-Fructose 6-phosphate <=> Orthophosphate + D-Fructose 1,6-bisphosphate (R00764, EC 2.7.1.90). Catalysed by ATP-dependent phosphofructokinase / diphosphate-dependent phosphofructokinase: pfp_1, pfkA1_1, pfkA1_2.
* 2-Oxoadipate <=> Glutaryl-CoA. 2-Oxoadipate + CoA + NAD+ <=> Glutaryl-CoA + CO2 + NADH + H+ (R01933, EC 1.2.1.-). Catalysed by dihydrolipoyl dehydrogenase: pdhD_1, pdhD_2.
* Indole <=> L-Tryptophan. L-Serine + Indole <=> L-Tryptophan + H2O (R00674, EC 4.2.1.20). Catalysed by tryptophan synthase alpha chain: trpA; tryptophan synthase beta chain: trpB_1; tryptophan synthase beta chain: trpB_2.
* L-Arginine <=> Agmatine. L-Arginine <=> Agmatine + CO2 (R00566, EC 4.1.1.19). Catalysed by arginine decarboxylase: aaxB (STSP2_00864).
* Agmatine <=> N1-[(S)-3-amino-3-carboxypropyl]agmatine. N1-[(S)-3-amino-3-carboxypropyl]agmatine + NADP+ + H2O <=> Agmatine + L-Aspartate 4-semialdehyde + NADPH + H+ (R13291, EC 1.5.1.55). Catalysed by carboxyaminopropylagmatine dehydrogenase: STSP2_02396.
* N1-[(S)-3-amino-3-carboxypropyl]agmatine <=> N1-(3-Aminopropyl)agmatine. N1-[(S)-3-amino-3-carboxypropyl]agmatine <=> N1-(3-Aminopropyl)agmatine + CO2 (R13284, EC 4.1.1.127). Catalysed by carboxyaminopropylagmatine decarboxylase: nspC (STSP2_02395).
* N1-(3-Aminopropyl)agmatine <=> Spermidine. N1-(3-Aminopropyl)agmatine + H2O <=> Spermidine + Urea (R10347, EC 3.5.3.24). Catalysed by N1-aminopropylagmatine ureohydrolase: pah (STSP2_00844).
* Isocitrate <=> Oxalosuccinate. Isocitrate + NADP+ <=> Oxalosuccinate + NADPH + H+ (R01899, EC 1.1.1.42). Catalysed by isocitrate dehydrogenase: icd (STSP2_01181).
* Oxalosuccinate <=> 2-Oxoglutarate. Oxalosuccinate <=> 2-Oxoglutarate + CO2 (R00268, EC 1.1.1.42). Catalysed by isocitrate dehydrogenase: icd.
* (S)-Malate <=> Fumarate. (S)-Malate <=> Fumarate + H2O (R01082, EC 4.2.1.2). Catalysed by fumarate hydratase subunit alpha: ttdA (STSP2_00378); fumarate hydratase subunit beta: fumB (STSP2_01680).
* alpha-D-Glucose 6-phosphate <=> beta-D-Glucose 6-phosphate (R02739, EC 5.3.1.9). Catalysed by glucose-6-phosphate isomerase: pgi (STSP2_02037).
* beta-D-Glucose 6-phosphate <=> D-Glucono-1,5-lactone 6-phosphate. beta-D-Glucose 6-phosphate + NADP+ <=> D-Glucono-1,5-lactone 6-phosphate + NADPH + H+ (R02736, EC 1.1.1.363, 1.1.1.49). Catalysed by glucose-6-phosphate 1-dehydrogenase: zwf (STSP2_02675).
* D-Glucono-1,5-lactone 6-phosphate <=> 6-Phospho-D-gluconate. D-Glucono-1,5-lactone 6-phosphate + H2O <=> 6-Phospho-D-gluconate (R02035, EC 3.1.1.31). Catalysed by 6-phosphogluconolactonase: pgl (STSP2_02040).
* 6-Phospho-D-gluconate <=> D-Ribulose 5-phosphate. 6-Phospho-D-gluconate + NADP+ <=> D-Ribulose 5-phosphate + CO2 + NADPH + H+ (R01528, EC 1.1.1.44). Catalysed by 6-phosphogluconate dehydrogenase: gndA (STSP2_01793).
* 6-Phospho-D-gluconate <=> D-Ribulose 5-phosphate. 6-Phospho-D-gluconate + NAD+ <=> D-Ribulose 5-phosphate + CO2 + NADH + H+ (R10221, EC 1.1.1.343). Catalysed by 6-phosphogluconate dehydrogenase: gndA.
* beta-D-Glucose 6-phosphate <=> D-Glucono-1,5-lactone 6-phosphate. beta-D-Glucose 6-phosphate + NAD+ <=> D-Glucono-1,5-lactone 6-phosphate + NADH + H+ (R10907, EC 1.1.1.363). Catalysed by glucose-6-phosphate 1-dehydrogenase: zwf.
* alpha-D-Glucose 6-phosphate <=> beta-D-Fructose 6-phosphate (R02740, EC 5.3.1.9). Catalysed by glucose-6-phosphate isomerase: pgi.
* alpha-D-Glucose 6-phosphate <=> D-Fructose 6-phosphate (R13199, EC 5.3.1.9). Catalysed by glucose-6-phosphate isomerase: pgi.
* D-Glucose 6-phosphate <=> D-Glucose. ATP + D-Glucose <=> ADP + D-Glucose 6-phosphate (R00299, EC 2.7.1.2). Catalysed by glucokinase: glcK_1 (STSP2_02175), glcK_2 (STSP2_02414), bglK (STSP2_02992).
* D-Glucose 6-phosphate <=> D-Fructose 6-phosphate (R00771, EC 5.3.1.9). Catalysed by glucose-6-phosphate isomerase: pgi.
* 1D-myo-Inositol 3-phosphate <=> myo-Inositol. 1D-myo-Inositol 3-phosphate + H2O <=> myo-Inositol + Orthophosphate (R01187, EC 3.1.3.25). Catalysed by myo-inositol-1(or 4)-monophosphatase: suhB_1 (STSP2_01696), suhB_2 (STSP2_02508).
* Starch <=> D-Glucose 1-phosphate. Starch + Orthophosphate <=> Amylose + D-Glucose 1-phosphate (R02111, EC 2.4.1.1). Catalysed by glycogen phosphorylase: malP (STSP2_01800); 4-alpha-glucanotransferase: malQ (STSP2_01622).
* Starch <=> Maltose + Dextrin. Starch <=> Dextrin + Maltose (R02112, EC 3.2.1.1). Catalysed by maltose alpha-D-glucosyltransferase / alpha-amylase: treS (STSP2_01618); alpha-amylase: STSP2_01759.
* Maltodextrin <=> Maltose. Maltodextrin + H2O <=> Maltose (R11262, EC 3.2.1.1). Catalysed by maltose alpha-D-glucosyltransferase / alpha-amylase: treS; alpha-amylase: STSP2_01759.
* L-Homoserine <=> O-Succinyl-L-homoserine. Succinyl-CoA + L-Homoserine <=> CoA + O-Succinyl-L-homoserine (R01777, EC 2.3.1.46). Catalysed by homoserine O-acetyltransferase/O-succinyltransferase: metX (STSP2_00095).
* L-Threonine <=> Glycine. L-Threonine <=> Glycine + Acetaldehyde (R00751, EC 4.1.2.48). Catalysed by threonine aldolase: ltaA (STSP2_03378).
* Aminofructose 6-phosphate <=> Iminoerythrose 4-phosphate. Aminofructose 6-phosphate + D-Ribose 5-phosphate <=> Iminoerythrose 4-phosphate + Sedoheptulose 7-phosphate (R06590, EC 2.2.1.1). Catalysed by transketolase: tkt.
* AMP <=> ADP. ATP + AMP <=> 2 ADP (R00127, EC 2.7.4.3). Catalysed by adenylate kinase: STSP2_00900, adk (STSP2_03031).
* IMP <=> 1-(5'-Phosphoribosyl)-5-formamido-4-imidazolecarboxamide. IMP + H2O <=> 1-(5'-Phosphoribosyl)-5-formamido-4-imidazolecarboxamide (R01127, EC 3.5.4.10). Catalysed by phosphoribosylaminoimidazolecarboxamide formyltransferase / IMP cyclohydrolase: purH (STSP2_02572).
* IMP <=> Xanthosine 5'-phosphate. IMP + NAD+ + H2O <=> Xanthosine 5'-phosphate + NADH + H+ (R01130, EC 1.1.1.205). Catalysed by IMP dehydrogenase: guaB (STSP2_03429).
* Xanthosine 5'-phosphate <=> Xanthosine. Xanthosine 5'-phosphate + H2O <=> Xanthosine + Orthophosphate (R02719, EC 3.1.3.5). Catalysed by 5'/3'-nucleotidase: surE (STSP2_02736).
* Sulfate <=> Adenylyl sulfate. ATP + Sulfate <=> Diphosphate + Adenylyl sulfate (R00529, EC 2.7.7.4). Catalysed by bifunctional enzyme CysN/CysC: cysN (STSP2_00020), cysNC (STSP2_01044); sulfate adenylyltransferase subunit 2: cysD_1 (STSP2_00019), cysD_2 (STSP2_01045).
* N-Acetylornithine <=> L-Ornithine. N-Acetylornithine + H2O <=> Acetate + L-Ornithine (R00669, EC 3.5.1.16). Catalysed by acetylornithine deacetylase: argE (STSP2_00794).
* Ethanol <=> Acetaldehyde. Ethanol + NAD+ <=> Acetaldehyde + NADH + H+ (R00754, EC 1.1.1.1). Catalysed by acetaldehyde dehydrogenase / alcohol dehydrogenase: adhE (STSP2_02149).
* 5-Phosphoribosylamine <=> 5-Phospho-alpha-D-ribose 1-diphosphate. 5-Phosphoribosylamine + Diphosphate + L-Glutamate <=> L-Glutamine + 5-Phospho-alpha-D-ribose 1-diphosphate + H2O (R01072, EC 2.4.2.14). Catalysed by amidophosphoribosyltransferase: purF (STSP2_01738).
* L-Leucine <=> 4-Methyl-2-oxopentanoate. L-Leucine + 2-Oxoglutarate <=> 4-Methyl-2-oxopentanoate + L-Glutamate (R01090, EC 2.6.1.42). Catalysed by branched-chain amino acid aminotransferase: dat_1, ilvE.
* alpha-D-Glucose <=> beta-D-Glucose (R01602, EC 5.1.3.3). Catalysed by aldose 1-epimerase: mro_1 (STSP2_02307), mro_2 (STSP2_02518).
* beta-D-Glucose <=> beta-D-Glucose 6-phosphate. ATP + beta-D-Glucose <=> ADP + beta-D-Glucose 6-phosphate (R01600, EC 2.7.1.2). Catalysed by glucokinase: glcK_1, glcK_2, bglK.
* Apo-[acyl-carrier protein] <=> Acyl-carrier protein. CoA + Apo-[acyl-carrier protein] <=> Adenosine 3',5'-bisphosphate + Acyl-carrier protein (R01625, EC 2.7.8.7). Catalysed by holo-[acyl-carrier protein] synthase: acpS (STSP2_01309).
* alpha-D-Glucose <=> alpha-D-Glucose 6-phosphate. ATP + alpha-D-Glucose <=> ADP + alpha-D-Glucose 6-phosphate (R01786, EC 2.7.1.2). Catalysed by glucokinase: glcK_1, glcK_2, bglK.
* N-Acetylornithine <=> N-Acetyl-L-glutamate 5-semialdehyde. N-Acetylornithine + 2-Oxoglutarate <=> N-Acetyl-L-glutamate 5-semialdehyde + L-Glutamate (R02283, EC 2.6.1.11). Catalysed by acetylornithine/N-succinyldiaminopimelate aminotransferase: argD (STSP2_03415).
* Prunasin <=> Mandelonitrile. Prunasin + H2O <=> Mandelonitrile + D-Glucose (R02558, EC 3.2.1.21). Catalysed by beta-glucosidase: bglX_1, bglX_2.
* Prunasin <=> Amygdalin. Prunasin + D-Glucose <=> Amygdalin + H2O (R02985, EC 3.2.1.21). Catalysed by beta-glucosidase: bglX_1, bglX_2.
* 5-Phosphoribosylamine <=> 5'-Phosphoribosylglycinamide. ATP + 5-Phosphoribosylamine + Glycine <=> ADP + Orthophosphate + 5'-Phosphoribosylglycinamide (R04144, EC 6.3.4.13). Catalysed by phosphoribosylamine---glycine ligase: purD (STSP2_00203).
* 5'-Phosphoribosylglycinamide <=> 5'-Phosphoribosyl-N-formylglycinamide. 10-Formyltetrahydrofolate + 5'-Phosphoribosylglycinamide <=> Tetrahydrofolate + 5'-Phosphoribosyl-N-formylglycinamide (R04325, EC 2.1.2.2). Catalysed by phosphoribosylglycinamide formyltransferase 1: purN (STSP2_00702).
* 5'-Phosphoribosyl-N-formylglycinamide <=> 2-(Formamido)-N1-(5'-phosphoribosyl)acetamidine. ATP + 5'-Phosphoribosyl-N-formylglycinamide + L-Glutamine + H2O <=> ADP + Orthophosphate + 2-(Formamido)-N1-(5'-phosphoribosyl)acetamidine + L-Glutamate (R04463, EC 6.3.5.3). Catalysed by phosphoribosylformylglycinamidine synthase subunit PurQ / glutaminase: purQ; phosphoribosylformylglycinamidine synthase subunit PurSL: purL (STSP2_02193).
* 2-(Formamido)-N1-(5'-phosphoribosyl)acetamidine <=> Aminoimidazole ribotide. ATP + 2-(Formamido)-N1-(5'-phosphoribosyl)acetamidine <=> ADP + Orthophosphate + Aminoimidazole ribotide (R04208, EC 6.3.3.1). Catalysed by phosphoribosylformylglycinamidine cyclo-ligase: purM (STSP2_01737).
* Aminoimidazole ribotide <=> 5-Carboxyamino-1-(5-phospho-D-ribosyl)imidazole. ATP + Aminoimidazole ribotide + HCO3- <=> ADP + Orthophosphate + 5-Carboxyamino-1-(5-phospho-D-ribosyl)imidazole (R07404, EC 6.3.4.18). Catalysed by 5-(carboxyamino)imidazole ribonucleotide synthase: purK (STSP2_02868).
* 5-Carboxyamino-1-(5-phospho-D-ribosyl)imidazole <=> 1-(5-Phospho-D-ribosyl)-5-amino-4-imidazolecarboxylate (R07405, EC 5.4.99.18). Catalysed by 5-(carboxyamino)imidazole ribonucleotide mutase: purE_1 (STSP2_00276), purE_2 (STSP2_02867).
* 1-(5-Phospho-D-ribosyl)-5-amino-4-imidazolecarboxylate <=> 1-(5'-Phosphoribosyl)-5-amino-4-(N-succinocarboxamide)-imidazole. ATP + 1-(5-Phospho-D-ribosyl)-5-amino-4-imidazolecarboxylate + L-Aspartate <=> ADP + Orthophosphate + 1-(5'-Phosphoribosyl)-5-amino-4-(N-succinocarboxamide)-imidazole (R04591, EC 6.3.2.6). Catalysed by phosphoribosylaminoimidazole-succinocarboxamide synthase: purC (STSP2_00445).
* 1-(5'-Phosphoribosyl)-5-amino-4-(N-succinocarboxamide)-imidazole <=> 1-(5'-Phosphoribosyl)-5-amino-4-imidazolecarboxamide. 1-(5'-Phosphoribosyl)-5-amino-4-(N-succinocarboxamide)-imidazole <=> Fumarate + 1-(5'-Phosphoribosyl)-5-amino-4-imidazolecarboxamide (R04559, EC 4.3.2.2). Catalysed by adenylosuccinate lyase: purB (STSP2_00399).
* 1-(5'-Phosphoribosyl)-5-amino-4-imidazolecarboxamide <=> 1-(5'-Phosphoribosyl)-5-formamido-4-imidazolecarboxamide. 10-Formyltetrahydrofolate + 1-(5'-Phosphoribosyl)-5-amino-4-imidazolecarboxamide <=> Tetrahydrofolate + 1-(5'-Phosphoribosyl)-5-formamido-4-imidazolecarboxamide (R04560, EC 2.1.2.3). Catalysed by phosphoribosylaminoimidazolecarboxamide formyltransferase / IMP cyclohydrolase: purH.
* 2-Octaprenyl-6-methoxy-1,4-benzoquinone <=> 2-Octaprenyl-3-methyl-6-methoxy-1,4-benzoquinone. 2-Octaprenyl-6-methoxy-1,4-benzoquinone + S-Adenosyl-L-methionine <=> 2-Octaprenyl-3-methyl-6-methoxy-1,4-benzoquinone + S-Adenosyl-L-homocysteine (R04990). Catalysed by demethylmenaquinone methyltransferase / 2-methoxy-6-polyprenyl-1,4-benzoquinol methylase: ubiE_1.
* D-Fructose <=> D-Fructose 6-phosphate. ATP + D-Fructose <=> ADP + D-Fructose 6-phosphate (R00760, EC 2.7.1.4). Catalysed by fructokinase: hldE_1 (STSP2_02108).
* Sucrose <=> D-Fructose. Sucrose + H2O <=> D-Fructose + D-Glucose (R00801, EC 3.2.1.20). Catalysed by alpha-glucosidase: yicI_1 (STSP2_02397), yicI_2 (STSP2_02812).
* UDP-glucose <=> alpha,alpha'-Trehalose 6-phosphate. UDP-glucose + alpha-D-Glucose 6-phosphate <=> UDP + alpha,alpha'-Trehalose 6-phosphate (R02737, EC 2.4.1.15). Catalysed by trehalose 6-phosphate synthase/phosphatase: otsA (STSP2_03484).
* alpha,alpha'-Trehalose 6-phosphate <=> alpha,alpha-Trehalose. alpha,alpha'-Trehalose 6-phosphate + H2O <=> alpha,alpha-Trehalose + Orthophosphate (R02778, EC 3.1.3.12). Catalysed by trehalose 6-phosphate phosphatase: STSP2_01614; trehalose 6-phosphate synthase/phosphatase: otsA.
* (S)-3-Methyl-2-oxopentanoic acid + Enzyme N6-(lipoyl)lysine <=> [Dihydrolipoyllysine-residue (2-methylpropanoyl)transferase] S-(2-methylbutanoyl)dihydrolipoyllysine + CO2 (R04225, EC 1.2.4.4). Catalysed by 2-oxoisovalerate dehydrogenase E1 component: acoA_1 (STSP2_02442).
* Enzyme N6-(dihydrolipoyl)lysine + NAD+ <=> Enzyme N6-(lipoyl)lysine + NADH + H+ (R07618, EC 1.8.1.4). Catalysed by dihydrolipoyl dehydrogenase: pdhD_1, pdhD_2.

## Other genes on the map
* ppdK (STSP2_01202): Pyruvate, phosphate dikinase [K01006; EC 2.7.9.1]
* plsX (STSP2_02346): Phosphate acyltransferase [K03621; EC 2.3.1.274]
* ynjE (STSP2_03354): Thiosulfate sulfurtransferase YnjE precursor [K28982; EC 2.8.1.-]

## Modules complete in this genome
* Lysine biosynthesis, DAP aminotransferase pathway, aspartate => lysine (M00527)
* Valine/isoleucine biosynthesis, pyruvate => valine / 2-oxobutanoate => isoleucine (M00019)
* Cysteine biosynthesis, serine => cysteine (M00021)
* Tryptophan biosynthesis, chorismate => tryptophan (M00023)
* Riboflavin biosynthesis, plants and bacteria, GTP => riboflavin/FMN/FAD (M00125)
* Leucine biosynthesis, 2-oxoisovalerate => 2-oxoisocaproate (M00432)
* Heme biosynthesis, archaea, siroheme => heme (M00847)
* dTDP-L-Rha biosynthesis, Glc-1P => dTDP-L-Rha (M00793)
* Ergothioneine anaerobic biosynthesis, histidine => ergothioneine (M01063)
